Nostoc_punctiforme_PCC_73102_net_KBase_model (jackmeersman/ComputationalBiologyResearch): Biotin metabolism
Organism: Nostoc punctiforme PCC 73102
4 reactions and 4 genes.
The model file names no subsystems; reactions are grouped by the subsystem or pathway that their identifiers have in BiGG, VMH, KEGG or MetaCyc, so a group may be only a fragment of its pathway.

- Biotinyl-5-AMP + Apo-[carboxylase] <=> AMP + H+ + Holo-[carboxylase] in the cytosol_0. Biotinyl-5'-AMP:apo-[carboxylase] ligase (AMP-forming) (EC 6.3.4.10, 6.3.4.11, 6.3.4.15), encoded by kb|g.27055.CDS.4173.
- PPi + Biotinyl-5-AMP => ATP + BIOT in the cytosol_0. Biotin:CoA ligase (AMP-forming) (EC 6.2.1.11, 6.3.4.10, 6.3.4.11), encoded by kb|g.27055.CDS.4173.
- ATP + CO2 + 7-8-Diaminononanoate => ADP + Phosphate + 3 H+ + Dethiobiotin in the cytosol_0. 7,8-Diaminononanoate:carbon-dioxide cyclo-ligase (EC 6.3.3.3), encoded by kb|g.27055.CDS.2200 or kb|g.27055.CDS.3665.
- L-Alanine + H+ + Pimeloyl-CoA => CoA + CO2 + 8-Amino-7-oxononanoate in the cytosol_0. 6 Carboxyhexanoyl CoA L alanine C carboxyhexanoyltransferase decarboxylating (EC 2.3.1.47), encoded by kb|g.27055.CDS.3643.